SRR9220606.asm1 (Gibbons-Lab/2021_microbiome_course_data): Lipid Metabolism
Organism: an organism or community that the file does not name
7 reactions and 6 genes.
The model file names no subsystems; reactions are grouped by the subsystem or pathway that their identifiers have in BiGG, VMH, KEGG or MetaCyc, so a group may be only a fragment of its pathway.

- ATP + (R)-Glycerate => 3-Phospho-D-glycerate + ADP + H+ in the cytosol. Glycerate kinase, encoded by k141_601_104 or k141_602_29.
- Sn-Glycero-3-phosphocholine + H2O => Choline + Glycerol 3-phosphate + H+ in the extracellular space. Glycerophosphodiester phosphodiesterase (Glycerophosphocholine), encoded by k141_249_57 or k141_949_203.
- Glycerophosphoglycerol + H2O => Glycerol 3-phosphate + Glycerol + H+ in the extracellular space. Glycerophosphodiester phosphodiesterase (Glycerophosphoethanolamine), encoded by k141_249_57 or k141_949_203.
- Glycerophosphoserine + H2O => Glycerol 3-phosphate + H+ + L-Serine in the extracellular space. Glycerophosphodiester phosphodiesterase (Glycerophosphoserine), encoded by k141_249_57 or k141_949_203.
- Glycerophosphoglycerol [extracellular space] + H2O [cytosol] => Glycerol 3-phosphate [cytosol] + Glycerol [cytosol] + H+ [cytosol]. Glycerophosphodiester phosphodiesterase (Glycerophosphoglycerol), encoded by k141_249_57 or k141_949_203.
- ATP + Glycerol => ADP + Glycerol 3-phosphate + H+ in the cytosol. Glycerol kinase (reversible), encoded by k141_247_31.
- H2O + NAD+ <=> AMP + NMN + 2 H+ in the cytosol. NAD diphosphatase, peroxisomal, encoded by k141_949_38.

Genes: k141_601_104, k141_602_29, k141_247_31, k141_249_57, k141_949_203, k141_949_38